One subsystem of iML1515_predicted_GECKO (SchubertP/DeleteriousGenes), a genome-scale metabolic model of Escherichia coli str. K-12 substr. MG1655: 2194 reactions and 6 genes (part 12 of 13).

1860. Calcium (Ca+2) transport via diffusion (extracellular to periplasm) (iso1) (rev), EC 3.6.3.8
   Calcium [periplasm] + 0.406454 Outer membrane porin PhoE [extracellular space] => Calcium [extracellular space]
   Genes: phoE

1861. Calcium (Ca+2) transport via diffusion (extracellular to periplasm) (iso2), EC 3.6.3.8
   Calcium [extracellular space] + 0.104553 Outer membrane porin F [extracellular space] => Calcium [periplasm]
   Genes: ompF

1862. Calcium (Ca+2) transport via diffusion (extracellular to periplasm) (iso2) (rev), EC 3.6.3.8
   Calcium [periplasm] + 0.104553 Outer membrane porin F [extracellular space] => Calcium [extracellular space]
   Genes: ompF

1863. Calcium (Ca+2) transport via diffusion (extracellular to periplasm) (iso3), EC 3.6.3.8
   Calcium [extracellular space] + 0.334795 Outer membrane porin N [extracellular space] => Calcium [periplasm]
   Genes: ompN

1864. Calcium (Ca+2) transport via diffusion (extracellular to periplasm) (iso3) (rev), EC 3.6.3.8
   Calcium [periplasm] + 0.334795 Outer membrane porin N [extracellular space] => Calcium [extracellular space]
   Genes: ompN

1865. Calcium (Ca+2) transport via diffusion (extracellular to periplasm) (iso4), EC 3.6.3.8
   Calcium [extracellular space] + 0.107305 Outer membrane porin C [extracellular space] => Calcium [periplasm]
   Genes: ompC

1866. Calcium (Ca+2) transport via diffusion (extracellular to periplasm) (iso4) (rev), EC 3.6.3.8
   Calcium [periplasm] + 0.107305 Outer membrane porin C [extracellular space] => Calcium [extracellular space]
   Genes: ompC

1867. Copper (Cu+1) transport via diffusion (extracellular to periplasm) (iso1)
   Cu+ [extracellular space] + 0.406454 Outer membrane porin PhoE [extracellular space] => Cu+ [periplasm]
   Genes: phoE

1868. Copper (Cu+1) transport via diffusion (extracellular to periplasm) (iso1) (rev)
   Cu+ [periplasm] + 0.406454 Outer membrane porin PhoE [extracellular space] => Cu+ [extracellular space]
   Genes: phoE

1869. Copper (Cu+1) transport via diffusion (extracellular to periplasm) (iso2)
   Cu+ [extracellular space] + 0.104553 Outer membrane porin F [extracellular space] => Cu+ [periplasm]
   Genes: ompF

1870. Copper (Cu+1) transport via diffusion (extracellular to periplasm) (iso2) (rev)
   Cu+ [periplasm] + 0.104553 Outer membrane porin F [extracellular space] => Cu+ [extracellular space]
   Genes: ompF

1871. Copper (Cu+1) transport via diffusion (extracellular to periplasm) (iso3)
   Cu+ [extracellular space] + 0.334795 Outer membrane porin N [extracellular space] => Cu+ [periplasm]
   Genes: ompN

1872. Copper (Cu+1) transport via diffusion (extracellular to periplasm) (iso3) (rev)
   Cu+ [periplasm] + 0.334795 Outer membrane porin N [extracellular space] => Cu+ [extracellular space]
   Genes: ompN

1873. Copper (Cu+1) transport via diffusion (extracellular to periplasm) (iso4)
   Cu+ [extracellular space] + 0.107305 Outer membrane porin C [extracellular space] => Cu+ [periplasm]
   Genes: ompC

1874. Copper (Cu+1) transport via diffusion (extracellular to periplasm) (iso4) (rev)
   Cu+ [periplasm] + 0.107305 Outer membrane porin C [extracellular space] => Cu+ [extracellular space]
   Genes: ompC

1875. (R)-Propane-1,2-diol transport via diffusion (extracellular to periplasm) (iso1)
   (R)-Propane-1,2-diol [extracellular space] + 0.406454 Outer membrane porin PhoE [extracellular space] => (R)-Propane-1,2-diol [periplasm]
   Genes: phoE

1876. (R)-Propane-1,2-diol transport via diffusion (extracellular to periplasm) (iso1) (rev)
   (R)-Propane-1,2-diol [periplasm] + 0.406454 Outer membrane porin PhoE [extracellular space] => (R)-Propane-1,2-diol [extracellular space]
   Genes: phoE

1877. (R)-Propane-1,2-diol transport via diffusion (extracellular to periplasm) (iso2)
   (R)-Propane-1,2-diol [extracellular space] + 0.0777086 Outer membrane porin F [extracellular space] => (R)-Propane-1,2-diol [periplasm]
   Genes: ompF

1878. (R)-Propane-1,2-diol transport via diffusion (extracellular to periplasm) (iso2) (rev)
   (R)-Propane-1,2-diol [periplasm] + 0.0777086 Outer membrane porin F [extracellular space] => (R)-Propane-1,2-diol [extracellular space]
   Genes: ompF

1879. (R)-Propane-1,2-diol transport via diffusion (extracellular to periplasm) (iso3)
   (R)-Propane-1,2-diol [extracellular space] + 0.334795 Outer membrane porin N [extracellular space] => (R)-Propane-1,2-diol [periplasm]
   Genes: ompN

1880. (R)-Propane-1,2-diol transport via diffusion (extracellular to periplasm) (iso3) (rev)
   (R)-Propane-1,2-diol [periplasm] + 0.334795 Outer membrane porin N [extracellular space] => (R)-Propane-1,2-diol [extracellular space]
   Genes: ompN

1881. (R)-Propane-1,2-diol transport via diffusion (extracellular to periplasm) (iso4)
   (R)-Propane-1,2-diol [extracellular space] + 0.0766462 Outer membrane porin C [extracellular space] => (R)-Propane-1,2-diol [periplasm]
   Genes: ompC

1882. (R)-Propane-1,2-diol transport via diffusion (extracellular to periplasm) (iso4) (rev)
   (R)-Propane-1,2-diol [periplasm] + 0.0766462 Outer membrane porin C [extracellular space] => (R)-Propane-1,2-diol [extracellular space]
   Genes: ompC

1883. L-Prolinylglycine transport via diffusion (extracellular to periplasm) (iso1)
   L-Prolinylglycine [extracellular space] + 0.406454 Outer membrane porin PhoE [extracellular space] => L-Prolinylglycine [periplasm]
   Genes: phoE

1884. L-Prolinylglycine transport via diffusion (extracellular to periplasm) (iso1) (rev)
   L-Prolinylglycine [periplasm] + 0.406454 Outer membrane porin PhoE [extracellular space] => L-Prolinylglycine [extracellular space]
   Genes: phoE

1885. L-Prolinylglycine transport via diffusion (extracellular to periplasm) (iso2)
   L-Prolinylglycine [extracellular space] + 0.0777086 Outer membrane porin F [extracellular space] => L-Prolinylglycine [periplasm]
   Genes: ompF

1886. L-Prolinylglycine transport via diffusion (extracellular to periplasm) (iso2) (rev)
   L-Prolinylglycine [periplasm] + 0.0777086 Outer membrane porin F [extracellular space] => L-Prolinylglycine [extracellular space]
   Genes: ompF

1887. L-Prolinylglycine transport via diffusion (extracellular to periplasm) (iso3)
   L-Prolinylglycine [extracellular space] + 0.334795 Outer membrane porin N [extracellular space] => L-Prolinylglycine [periplasm]
   Genes: ompN

1888. L-Prolinylglycine transport via diffusion (extracellular to periplasm) (iso3) (rev)
   L-Prolinylglycine [periplasm] + 0.334795 Outer membrane porin N [extracellular space] => L-Prolinylglycine [extracellular space]
   Genes: ompN

1889. L-Prolinylglycine transport via diffusion (extracellular to periplasm) (iso4)
   L-Prolinylglycine [extracellular space] + 0.0766462 Outer membrane porin C [extracellular space] => L-Prolinylglycine [periplasm]
   Genes: ompC

1890. L-Prolinylglycine transport via diffusion (extracellular to periplasm) (iso4) (rev)
   L-Prolinylglycine [periplasm] + 0.0766462 Outer membrane porin C [extracellular space] => L-Prolinylglycine [extracellular space]
   Genes: ompC

1891. Fructose 6-phosphate transport via diffusion (extracellular to periplasm) (iso1)
   D-Fructose 6-phosphate [extracellular space] + 0.406454 Outer membrane porin PhoE [extracellular space] => D-Fructose 6-phosphate [periplasm]
   Genes: phoE

1892. Fructose 6-phosphate transport via diffusion (extracellular to periplasm) (iso1) (rev)
   D-Fructose 6-phosphate [periplasm] + 0.406454 Outer membrane porin PhoE [extracellular space] => D-Fructose 6-phosphate [extracellular space]
   Genes: phoE

1893. Fructose 6-phosphate transport via diffusion (extracellular to periplasm) (iso2)
   D-Fructose 6-phosphate [extracellular space] + 0.104553 Outer membrane porin F [extracellular space] => D-Fructose 6-phosphate [periplasm]
   Genes: ompF

1894. Fructose 6-phosphate transport via diffusion (extracellular to periplasm) (iso2) (rev)
   D-Fructose 6-phosphate [periplasm] + 0.104553 Outer membrane porin F [extracellular space] => D-Fructose 6-phosphate [extracellular space]
   Genes: ompF

1895. Fructose 6-phosphate transport via diffusion (extracellular to periplasm) (iso3)
   D-Fructose 6-phosphate [extracellular space] + 0.334795 Outer membrane porin N [extracellular space] => D-Fructose 6-phosphate [periplasm]
   Genes: ompN

1896. Fructose 6-phosphate transport via diffusion (extracellular to periplasm) (iso3) (rev)
   D-Fructose 6-phosphate [periplasm] + 0.334795 Outer membrane porin N [extracellular space] => D-Fructose 6-phosphate [extracellular space]
   Genes: ompN

1897. Fructose 6-phosphate transport via diffusion (extracellular to periplasm) (iso4)
   D-Fructose 6-phosphate [extracellular space] + 0.107305 Outer membrane porin C [extracellular space] => D-Fructose 6-phosphate [periplasm]
   Genes: ompC

1898. Fructose 6-phosphate transport via diffusion (extracellular to periplasm) (iso4) (rev)
   D-Fructose 6-phosphate [periplasm] + 0.107305 Outer membrane porin C [extracellular space] => D-Fructose 6-phosphate [extracellular space]
   Genes: ompC

1899. D-glucosamine 6-phosphate transport via diffusion (extracellular to periplasm) (iso1)
   D-Glucosamine 6-phosphate [extracellular space] + 0.406454 Outer membrane porin PhoE [extracellular space] => D-Glucosamine 6-phosphate [periplasm]
   Genes: phoE

1900. D-glucosamine 6-phosphate transport via diffusion (extracellular to periplasm) (iso1) (rev)
   D-Glucosamine 6-phosphate [periplasm] + 0.406454 Outer membrane porin PhoE [extracellular space] => D-Glucosamine 6-phosphate [extracellular space]
   Genes: phoE

1901. D-glucosamine 6-phosphate transport via diffusion (extracellular to periplasm) (iso2)
   D-Glucosamine 6-phosphate [extracellular space] + 0.104553 Outer membrane porin F [extracellular space] => D-Glucosamine 6-phosphate [periplasm]
   Genes: ompF

1902. D-glucosamine 6-phosphate transport via diffusion (extracellular to periplasm) (iso2) (rev)
   D-Glucosamine 6-phosphate [periplasm] + 0.104553 Outer membrane porin F [extracellular space] => D-Glucosamine 6-phosphate [extracellular space]
   Genes: ompF

1903. D-glucosamine 6-phosphate transport via diffusion (extracellular to periplasm) (iso3)
   D-Glucosamine 6-phosphate [extracellular space] + 0.334795 Outer membrane porin N [extracellular space] => D-Glucosamine 6-phosphate [periplasm]
   Genes: ompN

1904. D-glucosamine 6-phosphate transport via diffusion (extracellular to periplasm) (iso3) (rev)
   D-Glucosamine 6-phosphate [periplasm] + 0.334795 Outer membrane porin N [extracellular space] => D-Glucosamine 6-phosphate [extracellular space]
   Genes: ompN

1905. D-glucosamine 6-phosphate transport via diffusion (extracellular to periplasm) (iso4)
   D-Glucosamine 6-phosphate [extracellular space] + 0.107305 Outer membrane porin C [extracellular space] => D-Glucosamine 6-phosphate [periplasm]
   Genes: ompC

1906. D-glucosamine 6-phosphate transport via diffusion (extracellular to periplasm) (iso4) (rev)
   D-Glucosamine 6-phosphate [periplasm] + 0.107305 Outer membrane porin C [extracellular space] => D-Glucosamine 6-phosphate [extracellular space]
   Genes: ompC

1907. L-Cysteinylglycine transport via diffusion (extracellular to periplasm) (iso1)
   Cys Gly [extracellular space] + 0.406454 Outer membrane porin PhoE [extracellular space] => Cys Gly [periplasm]
   Genes: phoE

1908. L-Cysteinylglycine transport via diffusion (extracellular to periplasm) (iso1) (rev)
   Cys Gly [periplasm] + 0.406454 Outer membrane porin PhoE [extracellular space] => Cys Gly [extracellular space]
   Genes: phoE

1909. L-Cysteinylglycine transport via diffusion (extracellular to periplasm) (iso2)
   Cys Gly [extracellular space] + 0.0777086 Outer membrane porin F [extracellular space] => Cys Gly [periplasm]
   Genes: ompF

1910. L-Cysteinylglycine transport via diffusion (extracellular to periplasm) (iso2) (rev)
   Cys Gly [periplasm] + 0.0777086 Outer membrane porin F [extracellular space] => Cys Gly [extracellular space]
   Genes: ompF

1911. L-Cysteinylglycine transport via diffusion (extracellular to periplasm) (iso3)
   Cys Gly [extracellular space] + 0.334795 Outer membrane porin N [extracellular space] => Cys Gly [periplasm]
   Genes: ompN

1912. L-Cysteinylglycine transport via diffusion (extracellular to periplasm) (iso3) (rev)
   Cys Gly [periplasm] + 0.334795 Outer membrane porin N [extracellular space] => Cys Gly [extracellular space]
   Genes: ompN

1913. L-Cysteinylglycine transport via diffusion (extracellular to periplasm) (iso4)
   Cys Gly [extracellular space] + 0.0766462 Outer membrane porin C [extracellular space] => Cys Gly [periplasm]
   Genes: ompC

1914. L-Cysteinylglycine transport via diffusion (extracellular to periplasm) (iso4) (rev)
   Cys Gly [periplasm] + 0.0766462 Outer membrane porin C [extracellular space] => Cys Gly [extracellular space]
   Genes: ompC

1915. Glutathione (ox) transport via diffusion (extracellular to periplasm) (iso1)
   Oxidized glutathione [extracellular space] + 0.406454 Outer membrane porin PhoE [extracellular space] => Oxidized glutathione [periplasm]
   Genes: phoE

1916. Glutathione (ox) transport via diffusion (extracellular to periplasm) (iso1) (rev)
   Oxidized glutathione [periplasm] + 0.406454 Outer membrane porin PhoE [extracellular space] => Oxidized glutathione [extracellular space]
   Genes: phoE

1917. Glutathione (ox) transport via diffusion (extracellular to periplasm) (iso2)
   Oxidized glutathione [extracellular space] + 0.104553 Outer membrane porin F [extracellular space] => Oxidized glutathione [periplasm]
   Genes: ompF

1918. Glutathione (ox) transport via diffusion (extracellular to periplasm) (iso2) (rev)
   Oxidized glutathione [periplasm] + 0.104553 Outer membrane porin F [extracellular space] => Oxidized glutathione [extracellular space]
   Genes: ompF

1919. Glutathione (ox) transport via diffusion (extracellular to periplasm) (iso3)
   Oxidized glutathione [extracellular space] + 0.334795 Outer membrane porin N [extracellular space] => Oxidized glutathione [periplasm]
   Genes: ompN

1920. Glutathione (ox) transport via diffusion (extracellular to periplasm) (iso3) (rev)
   Oxidized glutathione [periplasm] + 0.334795 Outer membrane porin N [extracellular space] => Oxidized glutathione [extracellular space]
   Genes: ompN

1921. Glutathione (ox) transport via diffusion (extracellular to periplasm) (iso4)
   Oxidized glutathione [extracellular space] + 0.107305 Outer membrane porin C [extracellular space] => Oxidized glutathione [periplasm]
   Genes: ompC

1922. Glutathione (ox) transport via diffusion (extracellular to periplasm) (iso4) (rev)
   Oxidized glutathione [periplasm] + 0.107305 Outer membrane porin C [extracellular space] => Oxidized glutathione [extracellular space]
   Genes: ompC

1923. Glutathione transport via diffusion (extracellular to periplasm) (iso1)
   Reduced glutathione [extracellular space] + 0.406454 Outer membrane porin PhoE [extracellular space] => Reduced glutathione [periplasm]
   Genes: phoE

1924. Glutathione transport via diffusion (extracellular to periplasm) (iso1) (rev)
   Reduced glutathione [periplasm] + 0.406454 Outer membrane porin PhoE [extracellular space] => Reduced glutathione [extracellular space]
   Genes: phoE

1925. Glutathione transport via diffusion (extracellular to periplasm) (iso2)
   Reduced glutathione [extracellular space] + 0.104553 Outer membrane porin F [extracellular space] => Reduced glutathione [periplasm]
   Genes: ompF

1926. Glutathione transport via diffusion (extracellular to periplasm) (iso2) (rev)
   Reduced glutathione [periplasm] + 0.104553 Outer membrane porin F [extracellular space] => Reduced glutathione [extracellular space]
   Genes: ompF

1927. Glutathione transport via diffusion (extracellular to periplasm) (iso3)
   Reduced glutathione [extracellular space] + 0.334795 Outer membrane porin N [extracellular space] => Reduced glutathione [periplasm]
   Genes: ompN

1928. Glutathione transport via diffusion (extracellular to periplasm) (iso3) (rev)
   Reduced glutathione [periplasm] + 0.334795 Outer membrane porin N [extracellular space] => Reduced glutathione [extracellular space]
   Genes: ompN

1929. Glutathione transport via diffusion (extracellular to periplasm) (iso4)
   Reduced glutathione [extracellular space] + 0.107305 Outer membrane porin C [extracellular space] => Reduced glutathione [periplasm]
   Genes: ompC

1930. Glutathione transport via diffusion (extracellular to periplasm) (iso4) (rev)
   Reduced glutathione [periplasm] + 0.107305 Outer membrane porin C [extracellular space] => Reduced glutathione [extracellular space]
   Genes: ompC

1931. L-galactonate transport via diffusion (extracellular to periplasm) (iso1)
   L-Galactonate [extracellular space] + 0.406454 Outer membrane porin PhoE [extracellular space] => L-Galactonate [periplasm]
   Genes: phoE

1932. L-galactonate transport via diffusion (extracellular to periplasm) (iso1) (rev)
   L-Galactonate [periplasm] + 0.406454 Outer membrane porin PhoE [extracellular space] => L-Galactonate [extracellular space]
   Genes: phoE

1933. L-galactonate transport via diffusion (extracellular to periplasm) (iso2)
   L-Galactonate [extracellular space] + 0.104553 Outer membrane porin F [extracellular space] => L-Galactonate [periplasm]
   Genes: ompF

1934. L-galactonate transport via diffusion (extracellular to periplasm) (iso2) (rev)
   L-Galactonate [periplasm] + 0.104553 Outer membrane porin F [extracellular space] => L-Galactonate [extracellular space]
   Genes: ompF

1935. L-galactonate transport via diffusion (extracellular to periplasm) (iso3)
   L-Galactonate [extracellular space] + 0.334795 Outer membrane porin N [extracellular space] => L-Galactonate [periplasm]
   Genes: ompN

1936. L-galactonate transport via diffusion (extracellular to periplasm) (iso3) (rev)
   L-Galactonate [periplasm] + 0.334795 Outer membrane porin N [extracellular space] => L-Galactonate [extracellular space]
   Genes: ompN

1937. L-galactonate transport via diffusion (extracellular to periplasm) (iso4)
   L-Galactonate [extracellular space] + 0.107305 Outer membrane porin C [extracellular space] => L-Galactonate [periplasm]
   Genes: ompC

1938. L-galactonate transport via diffusion (extracellular to periplasm) (iso4) (rev)
   L-Galactonate [periplasm] + 0.107305 Outer membrane porin C [extracellular space] => L-Galactonate [extracellular space]
   Genes: ompC

1939. D-Malate transport via diffusion (extracellular to periplasm) (iso1)
   D-Malate [extracellular space] + 0.406454 Outer membrane porin PhoE [extracellular space] => D-Malate [periplasm]
   Genes: phoE

1940. D-Malate transport via diffusion (extracellular to periplasm) (iso1) (rev)
   D-Malate [periplasm] + 0.406454 Outer membrane porin PhoE [extracellular space] => D-Malate [extracellular space]
   Genes: phoE

1941. D-Malate transport via diffusion (extracellular to periplasm) (iso2)
   D-Malate [extracellular space] + 0.104553 Outer membrane porin F [extracellular space] => D-Malate [periplasm]
   Genes: ompF

1942. D-Malate transport via diffusion (extracellular to periplasm) (iso2) (rev)
   D-Malate [periplasm] + 0.104553 Outer membrane porin F [extracellular space] => D-Malate [extracellular space]
   Genes: ompF

1943. D-Malate transport via diffusion (extracellular to periplasm) (iso3)
   D-Malate [extracellular space] + 0.334795 Outer membrane porin N [extracellular space] => D-Malate [periplasm]
   Genes: ompN

1944. D-Malate transport via diffusion (extracellular to periplasm) (iso3) (rev)
   D-Malate [periplasm] + 0.334795 Outer membrane porin N [extracellular space] => D-Malate [extracellular space]
   Genes: ompN

1945. D-Malate transport via diffusion (extracellular to periplasm) (iso4)
   D-Malate [extracellular space] + 0.107305 Outer membrane porin C [extracellular space] => D-Malate [periplasm]
   Genes: ompC

1946. D-Malate transport via diffusion (extracellular to periplasm) (iso4) (rev)
   D-Malate [periplasm] + 0.107305 Outer membrane porin C [extracellular space] => D-Malate [extracellular space]
   Genes: ompC

1947. Orotate transport via diffusion (extracellular to periplasm) (iso1)
   Orotate [extracellular space] + 0.406454 Outer membrane porin PhoE [extracellular space] => Orotate [periplasm]
   Genes: phoE

1948. Orotate transport via diffusion (extracellular to periplasm) (iso1) (rev)
   Orotate [periplasm] + 0.406454 Outer membrane porin PhoE [extracellular space] => Orotate [extracellular space]
   Genes: phoE

1949. Orotate transport via diffusion (extracellular to periplasm) (iso2)
   Orotate [extracellular space] + 0.104553 Outer membrane porin F [extracellular space] => Orotate [periplasm]
   Genes: ompF

1950. Orotate transport via diffusion (extracellular to periplasm) (iso2) (rev)
   Orotate [periplasm] + 0.104553 Outer membrane porin F [extracellular space] => Orotate [extracellular space]
   Genes: ompF

1951. Orotate transport via diffusion (extracellular to periplasm) (iso3)
   Orotate [extracellular space] + 0.334795 Outer membrane porin N [extracellular space] => Orotate [periplasm]
   Genes: ompN

1952. Orotate transport via diffusion (extracellular to periplasm) (iso3) (rev)
   Orotate [periplasm] + 0.334795 Outer membrane porin N [extracellular space] => Orotate [extracellular space]
   Genes: ompN

1953. Orotate transport via diffusion (extracellular to periplasm) (iso4)
   Orotate [extracellular space] + 0.107305 Outer membrane porin C [extracellular space] => Orotate [periplasm]
   Genes: ompC

1954. Orotate transport via diffusion (extracellular to periplasm) (iso4) (rev)
   Orotate [periplasm] + 0.107305 Outer membrane porin C [extracellular space] => Orotate [extracellular space]
   Genes: ompC

1955. 5-Dehydro-D-gluconate transport via diffusion (extracellular to periplasm) (iso1)
   5-Dehydro-D-gluconate [extracellular space] + 0.406454 Outer membrane porin PhoE [extracellular space] => 5-Dehydro-D-gluconate [periplasm]
   Genes: phoE

1956. 5-Dehydro-D-gluconate transport via diffusion (extracellular to periplasm) (iso1) (rev)
   5-Dehydro-D-gluconate [periplasm] + 0.406454 Outer membrane porin PhoE [extracellular space] => 5-Dehydro-D-gluconate [extracellular space]
   Genes: phoE

1957. 5-Dehydro-D-gluconate transport via diffusion (extracellular to periplasm) (iso2)
   5-Dehydro-D-gluconate [extracellular space] + 0.104553 Outer membrane porin F [extracellular space] => 5-Dehydro-D-gluconate [periplasm]
   Genes: ompF

1958. 5-Dehydro-D-gluconate transport via diffusion (extracellular to periplasm) (iso2) (rev)
   5-Dehydro-D-gluconate [periplasm] + 0.104553 Outer membrane porin F [extracellular space] => 5-Dehydro-D-gluconate [extracellular space]
   Genes: ompF

1959. 5-Dehydro-D-gluconate transport via diffusion (extracellular to periplasm) (iso3)
   5-Dehydro-D-gluconate [extracellular space] + 0.334795 Outer membrane porin N [extracellular space] => 5-Dehydro-D-gluconate [periplasm]
   Genes: ompN

1960. 5-Dehydro-D-gluconate transport via diffusion (extracellular to periplasm) (iso3) (rev)
   5-Dehydro-D-gluconate [periplasm] + 0.334795 Outer membrane porin N [extracellular space] => 5-Dehydro-D-gluconate [extracellular space]
   Genes: ompN

1961. 5-Dehydro-D-gluconate transport via diffusion (extracellular to periplasm) (iso4)
   5-Dehydro-D-gluconate [extracellular space] + 0.107305 Outer membrane porin C [extracellular space] => 5-Dehydro-D-gluconate [periplasm]
   Genes: ompC

1962. 5-Dehydro-D-gluconate transport via diffusion (extracellular to periplasm) (iso4) (rev)
   5-Dehydro-D-gluconate [periplasm] + 0.107305 Outer membrane porin C [extracellular space] => 5-Dehydro-D-gluconate [extracellular space]
   Genes: ompC

1963. Tungstate transport via diffusion (extracellular to periplasm) (iso1)
   Tungstate [extracellular space] + 0.406454 Outer membrane porin PhoE [extracellular space] => Tungstate [periplasm]
   Genes: phoE

1964. Tungstate transport via diffusion (extracellular to periplasm) (iso1) (rev)
   Tungstate [periplasm] + 0.406454 Outer membrane porin PhoE [extracellular space] => Tungstate [extracellular space]
   Genes: phoE

1965. Tungstate transport via diffusion (extracellular to periplasm) (iso2)
   Tungstate [extracellular space] + 0.104553 Outer membrane porin F [extracellular space] => Tungstate [periplasm]
   Genes: ompF

1966. Tungstate transport via diffusion (extracellular to periplasm) (iso2) (rev)
   Tungstate [periplasm] + 0.104553 Outer membrane porin F [extracellular space] => Tungstate [extracellular space]
   Genes: ompF

1967. Tungstate transport via diffusion (extracellular to periplasm) (iso3)
   Tungstate [extracellular space] + 0.334795 Outer membrane porin N [extracellular space] => Tungstate [periplasm]
   Genes: ompN

1968. Tungstate transport via diffusion (extracellular to periplasm) (iso3) (rev)
   Tungstate [periplasm] + 0.334795 Outer membrane porin N [extracellular space] => Tungstate [extracellular space]
   Genes: ompN

1969. Tungstate transport via diffusion (extracellular to periplasm) (iso4)
   Tungstate [extracellular space] + 0.107305 Outer membrane porin C [extracellular space] => Tungstate [periplasm]
   Genes: ompC

1970. Tungstate transport via diffusion (extracellular to periplasm) (iso4) (rev)
   Tungstate [periplasm] + 0.107305 Outer membrane porin C [extracellular space] => Tungstate [extracellular space]
   Genes: ompC

1971. 5-Methylthio-D-ribose transport via proton diffusion (extracellular to periplasm) (iso1)
   5-Methylthio-D-ribose [extracellular space] + 0.406454 Outer membrane porin PhoE [extracellular space] => 5-Methylthio-D-ribose [periplasm]
   Genes: phoE

1972. 5-Methylthio-D-ribose transport via proton diffusion (extracellular to periplasm) (iso1) (rev)
   5-Methylthio-D-ribose [periplasm] + 0.406454 Outer membrane porin PhoE [extracellular space] => 5-Methylthio-D-ribose [extracellular space]
   Genes: phoE

1973. 5-Methylthio-D-ribose transport via proton diffusion (extracellular to periplasm) (iso2)
   5-Methylthio-D-ribose [extracellular space] + 0.0777086 Outer membrane porin F [extracellular space] => 5-Methylthio-D-ribose [periplasm]
   Genes: ompF

1974. 5-Methylthio-D-ribose transport via proton diffusion (extracellular to periplasm) (iso2) (rev)
   5-Methylthio-D-ribose [periplasm] + 0.0777086 Outer membrane porin F [extracellular space] => 5-Methylthio-D-ribose [extracellular space]
   Genes: ompF

1975. 5-Methylthio-D-ribose transport via proton diffusion (extracellular to periplasm) (iso3)
   5-Methylthio-D-ribose [extracellular space] + 0.334795 Outer membrane porin N [extracellular space] => 5-Methylthio-D-ribose [periplasm]
   Genes: ompN

1976. 5-Methylthio-D-ribose transport via proton diffusion (extracellular to periplasm) (iso3) (rev)
   5-Methylthio-D-ribose [periplasm] + 0.334795 Outer membrane porin N [extracellular space] => 5-Methylthio-D-ribose [extracellular space]
   Genes: ompN

1977. 5-Methylthio-D-ribose transport via proton diffusion (extracellular to periplasm) (iso4)
   5-Methylthio-D-ribose [extracellular space] + 0.0766462 Outer membrane porin C [extracellular space] => 5-Methylthio-D-ribose [periplasm]
   Genes: ompC

1978. 5-Methylthio-D-ribose transport via proton diffusion (extracellular to periplasm) (iso4) (rev)
   5-Methylthio-D-ribose [periplasm] + 0.0766462 Outer membrane porin C [extracellular space] => 5-Methylthio-D-ribose [extracellular space]
   Genes: ompC

1979. Propionate transport via diffusion (iso1)
   Propionate (n-C3:0) [extracellular space] + 0.406454 Outer membrane porin PhoE [extracellular space] => Propionate (n-C3:0) [periplasm]
   Genes: phoE

1980. Propionate transport via diffusion (iso1) (rev)
   Propionate (n-C3:0) [periplasm] + 0.406454 Outer membrane porin PhoE [extracellular space] => Propionate (n-C3:0) [extracellular space]
   Genes: phoE

1981. Propionate transport via diffusion (iso2)
   Propionate (n-C3:0) [extracellular space] + 0.104553 Outer membrane porin F [extracellular space] => Propionate (n-C3:0) [periplasm]
   Genes: ompF

1982. Propionate transport via diffusion (iso2) (rev)
   Propionate (n-C3:0) [periplasm] + 0.104553 Outer membrane porin F [extracellular space] => Propionate (n-C3:0) [extracellular space]
   Genes: ompF

1983. Propionate transport via diffusion (iso3)
   Propionate (n-C3:0) [extracellular space] + 0.334795 Outer membrane porin N [extracellular space] => Propionate (n-C3:0) [periplasm]
   Genes: ompN

1984. Propionate transport via diffusion (iso3) (rev)
   Propionate (n-C3:0) [periplasm] + 0.334795 Outer membrane porin N [extracellular space] => Propionate (n-C3:0) [extracellular space]
   Genes: ompN

1985. Propionate transport via diffusion (iso4)
   Propionate (n-C3:0) [extracellular space] + 0.107305 Outer membrane porin C [extracellular space] => Propionate (n-C3:0) [periplasm]
   Genes: ompC

1986. Propionate transport via diffusion (iso4) (rev)
   Propionate (n-C3:0) [periplasm] + 0.107305 Outer membrane porin C [extracellular space] => Propionate (n-C3:0) [extracellular space]
   Genes: ompC

1987. Psicoselysine transporter via diffusion (extracellular) (iso1)
   Psicoselysine [extracellular space] + 0.406454 Outer membrane porin PhoE [extracellular space] => Psicoselysine [periplasm]
   Genes: phoE

1988. Psicoselysine transporter via diffusion (extracellular) (iso1) (rev)
   Psicoselysine [periplasm] + 0.406454 Outer membrane porin PhoE [extracellular space] => Psicoselysine [extracellular space]
   Genes: phoE

1989. Psicoselysine transporter via diffusion (extracellular) (iso2)
   Psicoselysine [extracellular space] + 0.104553 Outer membrane porin F [extracellular space] => Psicoselysine [periplasm]
   Genes: ompF

1990. Psicoselysine transporter via diffusion (extracellular) (iso2) (rev)
   Psicoselysine [periplasm] + 0.104553 Outer membrane porin F [extracellular space] => Psicoselysine [extracellular space]
   Genes: ompF

1991. Psicoselysine transporter via diffusion (extracellular) (iso3)
   Psicoselysine [extracellular space] + 0.334795 Outer membrane porin N [extracellular space] => Psicoselysine [periplasm]
   Genes: ompN

1992. Psicoselysine transporter via diffusion (extracellular) (iso3) (rev)
   Psicoselysine [periplasm] + 0.334795 Outer membrane porin N [extracellular space] => Psicoselysine [extracellular space]
   Genes: ompN

1993. Psicoselysine transporter via diffusion (extracellular) (iso4)
   Psicoselysine [extracellular space] + 0.107305 Outer membrane porin C [extracellular space] => Psicoselysine [periplasm]
   Genes: ompC

1994. Psicoselysine transporter via diffusion (extracellular) (iso4) (rev)
   Psicoselysine [periplasm] + 0.107305 Outer membrane porin C [extracellular space] => Psicoselysine [extracellular space]
   Genes: ompC

1995. Thymine transport via diffusion (extracellular to periplasm) (iso1)
   Thymine [extracellular space] + 0.406454 Outer membrane porin PhoE [extracellular space] => Thymine [periplasm]
   Genes: phoE

1996. Thymine transport via diffusion (extracellular to periplasm) (iso1) (rev)
   Thymine [periplasm] + 0.406454 Outer membrane porin PhoE [extracellular space] => Thymine [extracellular space]
   Genes: phoE

1997. Thymine transport via diffusion (extracellular to periplasm) (iso2)
   Thymine [extracellular space] + 0.0777086 Outer membrane porin F [extracellular space] => Thymine [periplasm]
   Genes: ompF

1998. Thymine transport via diffusion (extracellular to periplasm) (iso2) (rev)
   Thymine [periplasm] + 0.0777086 Outer membrane porin F [extracellular space] => Thymine [extracellular space]
   Genes: ompF

1999. Thymine transport via diffusion (extracellular to periplasm) (iso3)
   Thymine [extracellular space] + 0.334795 Outer membrane porin N [extracellular space] => Thymine [periplasm]
   Genes: ompN

2000. Thymine transport via diffusion (extracellular to periplasm) (iso3) (rev)
   Thymine [periplasm] + 0.334795 Outer membrane porin N [extracellular space] => Thymine [extracellular space]
   Genes: ompN

2001. Thymine transport via diffusion (extracellular to periplasm) (iso4)
   Thymine [extracellular space] + 0.0766462 Outer membrane porin C [extracellular space] => Thymine [periplasm]
   Genes: ompC

2002. Thymine transport via diffusion (extracellular to periplasm) (iso4) (rev)
   Thymine [periplasm] + 0.0766462 Outer membrane porin C [extracellular space] => Thymine [extracellular space]
   Genes: ompC

2003. L-alanyl-D-glutamate transport via diffusion (extracellular to periplasm) (iso1)
   L-alanine-D-glutamate [extracellular space] + 0.406454 Outer membrane porin PhoE [extracellular space] => L-alanine-D-glutamate [periplasm]
   Genes: phoE

2004. L-alanyl-D-glutamate transport via diffusion (extracellular to periplasm) (iso1) (rev)
   L-alanine-D-glutamate [periplasm] + 0.406454 Outer membrane porin PhoE [extracellular space] => L-alanine-D-glutamate [extracellular space]
   Genes: phoE

2005. L-alanyl-D-glutamate transport via diffusion (extracellular to periplasm) (iso2)
   L-alanine-D-glutamate [extracellular space] + 0.104553 Outer membrane porin F [extracellular space] => L-alanine-D-glutamate [periplasm]
   Genes: ompF

2006. L-alanyl-D-glutamate transport via diffusion (extracellular to periplasm) (iso2) (rev)
   L-alanine-D-glutamate [periplasm] + 0.104553 Outer membrane porin F [extracellular space] => L-alanine-D-glutamate [extracellular space]
   Genes: ompF

2007. L-alanyl-D-glutamate transport via diffusion (extracellular to periplasm) (iso3)
   L-alanine-D-glutamate [extracellular space] + 0.334795 Outer membrane porin N [extracellular space] => L-alanine-D-glutamate [periplasm]
   Genes: ompN

2008. L-alanyl-D-glutamate transport via diffusion (extracellular to periplasm) (iso3) (rev)
   L-alanine-D-glutamate [periplasm] + 0.334795 Outer membrane porin N [extracellular space] => L-alanine-D-glutamate [extracellular space]
   Genes: ompN

2009. L-alanyl-D-glutamate transport via diffusion (extracellular to periplasm) (iso4)
   L-alanine-D-glutamate [extracellular space] + 0.107305 Outer membrane porin C [extracellular space] => L-alanine-D-glutamate [periplasm]
   Genes: ompC

2010. L-alanyl-D-glutamate transport via diffusion (extracellular to periplasm) (iso4) (rev)
   L-alanine-D-glutamate [periplasm] + 0.107305 Outer membrane porin C [extracellular space] => L-alanine-D-glutamate [extracellular space]
   Genes: ompC

2011. 3-hydroxypropionate transport via diffusion (extracellular to periplasm) (iso1)
   3-Hydroxypropanoate [extracellular space] + 0.406454 Outer membrane porin PhoE [extracellular space] => 3-Hydroxypropanoate [periplasm]
   Genes: phoE

2012. 3-hydroxypropionate transport via diffusion (extracellular to periplasm) (iso1) (rev)
   3-Hydroxypropanoate [periplasm] + 0.406454 Outer membrane porin PhoE [extracellular space] => 3-Hydroxypropanoate [extracellular space]
   Genes: phoE

2013. 3-hydroxypropionate transport via diffusion (extracellular to periplasm) (iso2)
   3-Hydroxypropanoate [extracellular space] + 0.104553 Outer membrane porin F [extracellular space] => 3-Hydroxypropanoate [periplasm]
   Genes: ompF

2014. 3-hydroxypropionate transport via diffusion (extracellular to periplasm) (iso2) (rev)
   3-Hydroxypropanoate [periplasm] + 0.104553 Outer membrane porin F [extracellular space] => 3-Hydroxypropanoate [extracellular space]
   Genes: ompF

2015. 3-hydroxypropionate transport via diffusion (extracellular to periplasm) (iso3)
   3-Hydroxypropanoate [extracellular space] + 0.334795 Outer membrane porin N [extracellular space] => 3-Hydroxypropanoate [periplasm]
   Genes: ompN

2016. 3-hydroxypropionate transport via diffusion (extracellular to periplasm) (iso3) (rev)
   3-Hydroxypropanoate [periplasm] + 0.334795 Outer membrane porin N [extracellular space] => 3-Hydroxypropanoate [extracellular space]
   Genes: ompN

2017. 3-hydroxypropionate transport via diffusion (extracellular to periplasm) (iso4)
   3-Hydroxypropanoate [extracellular space] + 0.107305 Outer membrane porin C [extracellular space] => 3-Hydroxypropanoate [periplasm]
   Genes: ompC

2018. 3-hydroxypropionate transport via diffusion (extracellular to periplasm) (iso4) (rev)
   3-Hydroxypropanoate [periplasm] + 0.107305 Outer membrane porin C [extracellular space] => 3-Hydroxypropanoate [extracellular space]
   Genes: ompC

2019. Minocycline transport via diffusion (extracellular to periplasm) (iso1)
   Minocycline [extracellular space] + 0.406454 Outer membrane porin PhoE [extracellular space] => Minocycline [periplasm]
   Genes: phoE

2020. Minocycline transport via diffusion (extracellular to periplasm) (iso1) (rev)
   Minocycline [periplasm] + 0.406454 Outer membrane porin PhoE [extracellular space] => Minocycline [extracellular space]
   Genes: phoE

2021. Minocycline transport via diffusion (extracellular to periplasm) (iso2)
   Minocycline [extracellular space] + 0.0777086 Outer membrane porin F [extracellular space] => Minocycline [periplasm]
   Genes: ompF

2022. Minocycline transport via diffusion (extracellular to periplasm) (iso2) (rev)
   Minocycline [periplasm] + 0.0777086 Outer membrane porin F [extracellular space] => Minocycline [extracellular space]
   Genes: ompF

2023. Minocycline transport via diffusion (extracellular to periplasm) (iso3)
   Minocycline [extracellular space] + 0.334795 Outer membrane porin N [extracellular space] => Minocycline [periplasm]
   Genes: ompN

Subsystem: Transport, Outer Membrane Porin